A KEGG organism pathway
Organism: Bifidobacterium breve NCFB 2258 (Prokaryotes > Bacteria > Actinomycetota > Bifidobacterium)
Derived from the reference map by orthology, which does not show that the pathway is active here.

## Reaction sequence 1 (genes listed for only part of it)
1. Phosphoenolpyruvate + D-Erythrose 4-phosphate => 2-Dehydro-3-deoxy-D-arabino-heptonate 7-phosphate. Phosphoenolpyruvate + D-Erythrose 4-phosphate + H2O <=> 2-Dehydro-3-deoxy-D-arabino-heptonate 7-phosphate + Orthophosphate (R01826, EC 2.5.1.54). Catalysed by 3-deoxy-7-phosphoheptulonate synthase: B2258_1705, B2258_1706.
2. 2-Dehydro-3-deoxy-D-arabino-heptonate 7-phosphate => 3-Dehydroquinate. 2-Dehydro-3-deoxy-D-arabino-heptonate 7-phosphate <=> 3-Dehydroquinate + Orthophosphate (R03083, EC 4.2.3.4). Catalysed by shikimate kinase / 3-dehydroquinate synthase: B2258_0869.
3. 3-Dehydroquinate <=> 3-Dehydroshikimate. 3-Dehydroquinate <=> 3-Dehydroshikimate + H2O (R03084, EC 4.2.1.10). Catalysed by 3-dehydroquinate dehydratase II: B2258_0870.
4. 3-Dehydroshikimate <=> Shikimate. Reaction R02413. No gene is listed for this step.
5. Shikimate => Shikimate 3-phosphate. ATP + Shikimate <=> ADP + Shikimate 3-phosphate (R02412, EC 2.7.1.71). Catalysed by shikimate kinase / 3-dehydroquinate synthase: B2258_0869.
6. Shikimate 3-phosphate <=> 5-O-(1-Carboxyvinyl)-3-phosphoshikimate. Phosphoenolpyruvate + Shikimate 3-phosphate <=> Orthophosphate + 5-O-(1-Carboxyvinyl)-3-phosphoshikimate (R03460, EC 2.5.1.19). Catalysed by 3-phosphoshikimate 1-carboxyvinyltransferase: B2258_0741.
7. 5-O-(1-Carboxyvinyl)-3-phosphoshikimate => Chorismate. 5-O-(1-Carboxyvinyl)-3-phosphoshikimate <=> Chorismate + Orthophosphate (R01714, EC 4.2.3.5). Catalysed by chorismate synthase: B2258_0868.

## Reaction sequence 2
1. Chorismate <=> Prephenate (R01715, EC 5.4.99.5). Catalysed by chorismate mutase: B2258_0273; chorismate mutase / prephenate dehydratase: B2258_1184.
2. Prephenate => Phenylpyruvate. Prephenate <=> Phenylpyruvate + H2O + CO2 (R01373, EC 4.2.1.51). Catalysed by chorismate mutase / prephenate dehydratase: B2258_1184.
3. Phenylpyruvate <=> L-Phenylalanine. L-Phenylalanine + 2-Oxoglutarate <=> Phenylpyruvate + L-Glutamate (R00694, EC 2.6.1.1, 2.6.1.9). Catalysed by aspartate aminotransferase: B2258_1751; histidinol-phosphate aminotransferase: B2258_1260; aspartate aminotransferase: B2258_0953.

## Reaction sequence 3
1. Chorismate <=> Prephenate. Reaction R01715 (B2258_0273, B2258_1184), as in step 1 of reaction sequence 2.
2. Prephenate <=> 3-(4-Hydroxyphenyl)pyruvate. Prephenate + NAD+ <=> 3-(4-Hydroxyphenyl)pyruvate + CO2 + NADH + H+ (R01728, EC 1.3.1.12). Catalysed by prephenate dehydrogenase: B2258_1183.
3. 3-(4-Hydroxyphenyl)pyruvate <=> L-Tyrosine. L-Tyrosine + 2-Oxoglutarate <=> 3-(4-Hydroxyphenyl)pyruvate + L-Glutamate (R00734, EC 2.6.1.1, 2.6.1.9). Catalysed by aspartate aminotransferase: B2258_1751; histidinol-phosphate aminotransferase: B2258_1260; aspartate aminotransferase: B2258_0953.

## Further reactions
- Chorismate => Anthranilate. Chorismate + Ammonia <=> Anthranilate + Pyruvate + H2O (R00985, EC 4.1.3.27). Catalysed by anthranilate synthase component I: B2258_1065.
- Chorismate => Anthranilate. Chorismate + L-Glutamine <=> Anthranilate + Pyruvate + L-Glutamate (R00986, EC 4.1.3.27). Catalysed by anthranilate synthase component I: B2258_1065.
- Anthranilate <=> N-(5-Phospho-D-ribosyl)anthranilate. N-(5-Phospho-D-ribosyl)anthranilate + Diphosphate <=> Anthranilate + 5-Phospho-alpha-D-ribose 1-diphosphate (R01073, EC 2.4.2.18). Catalysed by anthranilate phosphoribosyltransferase: B2258_1150.
- N-(5-Phospho-D-ribosyl)anthranilate <=> 1-(2-Carboxyphenylamino)-1-deoxy-D-ribulose 5-phosphate (R03509, EC 5.3.1.24). Catalysed by phosphoribosylanthranilate isomerase: B2258_1406; phosphoribosyl isomerase A: B2258_1256.
- Indoleglycerol phosphate <=> L-Tryptophan. L-Serine + Indoleglycerol phosphate <=> L-Tryptophan + D-Glyceraldehyde 3-phosphate + H2O (R02722, EC 4.2.1.20). Catalysed by tryptophan synthase alpha chain: B2258_1009; tryptophan synthase beta chain: B2258_1010.
- L-Arogenate => L-Phenylalanine. L-Arogenate <=> L-Phenylalanine + H2O + CO2 (R00691, EC 4.2.1.51). Catalysed by chorismate mutase / prephenate dehydratase: B2258_1184.
- Indoleglycerol phosphate <=> Indole. Indoleglycerol phosphate <=> Indole + D-Glyceraldehyde 3-phosphate (R02340, EC 4.2.1.20). Catalysed by tryptophan synthase alpha chain: B2258_1009; tryptophan synthase beta chain: B2258_1010.
- Indole => L-Tryptophan. L-Serine + Indole <=> L-Tryptophan + H2O (R00674, EC 4.2.1.20). Catalysed by tryptophan synthase alpha chain: B2258_1009; tryptophan synthase beta chain: B2258_1010.

Name of this pathway: Phenylalanine, tyrosine and tryptophan biosynthesis - Bifidobacterium breve NCFB 2258
KEGG pathway bbrn00400
Class: Metabolism > Amino acid metabolism
